Carbohydrate Metabolism in an organism or community that the file does not name
Subsystem of YT_bin_34_pep (JianfengLiu1/Biohydrogen_GEMs_iMeta), a genome-scale metabolic model of an organism or community that the file does not name. It holds 3 reactions and 3 genes.
The model file names no subsystems; reactions are grouped by the subsystem or pathway that their identifiers have in BiGG, VMH, KEGG or MetaCyc, so a group may be only a fragment of its pathway.

1. Acetolactate decarboxylase (ACLDC), EC 4.1.1.5
   (S)-2-Acetolactate + H+ => R Acetoin + CO2  (cytosol)
   Genes: YT_bin_34_GM000158

2. Arabino-3-hexulose-6-P Isomerase (AH6PI)
   D-Fructose 6-phosphate => Arabino-3-hexulose-6-P  (cytosol)
   Genes: YT_bin_34_GM000878

3. Ribulose-5-P Synthetase (RU5PS)
   Arabino-3-hexulose-6-P => Formaldehyde + D-Ribulose 5-phosphate  (cytosol)
   Genes: YT_bin_34_GM001590